Cardiolipin Biosynthesis CL(18:1(9Z)/16:0/16:1(9Z)/18:4(6Z,9Z,12Z,15Z)) (SMP0214075)

Organism: Homo sapiens
Category: Metabolite Pathway / Metabolic

Summary
Cardiolipin (CL) is an important component of the inner mitochondrial membrane where it constitutes about 20% of the total lipid composition. It is essential for the optimal function of numerous enzymes that are involved in mitochondrial energy metabolism (Wikipedia). Cardiolipin biosynthesis occurs mainly in the mitochondria, but there also exists an alternative synthesis route for CDP-diacylglycerol that takes place in the endoplasmic reticulum. This second route may supplement this pathway. All membrane-localized enzymes are coloured dark green in the image. First, dihydroxyacetone phosphate (or glycerone phosphate) from glycolysis is used by the cytosolic enzyme glycerol-3-phosphate dehydrogenase [NAD(+)] to synthesize sn-glycerol 3-phosphate. Second, the mitochondrial outer membrane enzyme glycerol-3-phosphate acyltransferase esterifies an acyl-group to the sn-1 position of sn-glycerol 3-phosphate to form 1-acyl-sn-glycerol 3-phosphate (lysophosphatidic acid or LPA). Third, the enzyme 1-acyl-sn-glycerol-3-phosphate acyltransferase converts LPA into phosphatidic acid (PA or 1,2-diacyl-sn-glycerol 3-phosphate) by esterifying an acyl-group to the sn-2 position of the glycerol backbone. PA is then transferred to the inner mitochondrial membrane to continue cardiolipin synthesis. Fourth, magnesium-dependent phosphatidate cytidylyltransferase catalyzes the conversion of PA into CDP-diacylglycerol. Fifth, CDP-diacylglycerol--glycerol-3-phosphate 3-phosphatidyltransferase synthesizes phosphatidylglycerophosphate (PGP). Sixth, phosphatidylglycerophosphatase and protein-tyrosine phosphatase dephosphorylates PGP to form phosphatidylglycerol (PG). Last, cardiolipin synthase catalyzes the synthesis of cardiolipin by transferring a phosphatidyl group from a second CDP-diacylglycerol to PG. It requires a divalent metal cation cofactor.

Proteins
Glycerol-3-phosphate dehydrogenase [NAD(+)], cytoplasmic (GPD1, P21695); 1-Acyl-sn-glycerol-3-phosphate acyltransferase epsilon (AGPAT5, Q9NUQ2); Phosphatidate cytidylyltransferase 2 (CDS2, O95674); CDP-diacylglycerol--glycerol-3-phosphate 3-phosphatidyltransferase, mitochondrial (PGS1, Q32NB8); Phosphatidylglycerophosphatase and protein-tyrosine phosphatase 1 (PTPMT1, Q8WUK0); Cardiolipin synthase (CRLS1, Q9UJA2); Glycerol-3-phosphate acyltransferase

Genes in the diagram
GPAM

Metabolites
CDP-DG(18:1(9Z)/16:0); Coenzyme A; Cytidine monophosphate; Cytidine triphosphate; Dihydroxyacetone phosphate; Glycerol 3-phosphate; Hydrogen Ion; LysoPA(18:1(9Z)/0:0); NAD; NADH; Oleoyl-CoA; PA(18:1(9Z)/16:0); PG(16:0/16:0); PGP(18:1(9Z)/16:0); Phosphate; Pyrophosphate; Water

Reactions among these elements
1. Cytidine triphosphate + PA(18:1(9Z)/16:0) => Pyrophosphate + CDP-DG(18:1(9Z)/16:0); catalysed by Phosphatidate cytidylyltransferase 2 (CDS2)
2. Dihydroxyacetone phosphate + NADH => Glycerol 3-phosphate + NAD; catalysed by Glycerol-3-phosphate dehydrogenase [NAD(+)], cytoplasmic (GPD1)
3. CDP-DG(18:1(9Z)/16:0) + Glycerol 3-phosphate => PGP(18:1(9Z)/16:0) + Cytidine monophosphate; catalysed by CDP-diacylglycerol--glycerol-3-phosphate 3-phosphatidyltransferase, mitochondrial (PGS1)
4. Oleoyl-CoA + Glycerol 3-phosphate => Coenzyme A + LysoPA(18:1(9Z)/0:0); catalysed by Glycerol-3-phosphate acyltransferase (GPAM), glycerol-3-phosphate acyltransferase

References
PMID 16678169, PMID 21173190, PMID 22409430, PMID 16460752, PMID 24549054, PMID 7772607, PMID 14702039, PMID 17974005